Streptomycin biosynthesis in Coxiella burnetii Dugway 5J108-111
Subsystem of KBase model GCF_000017105.1, a genome-scale metabolic model of Coxiella burnetii Dugway 5J108-111. It holds 6 reactions and 4 genes.
The model file names no subsystems; reactions are grouped by the subsystem or pathway that their identifiers have in BiGG, VMH, KEGG or MetaCyc, so a group may be only a fragment of its pathway.

- Glucose-1-phosphate + TTP <-> PPi + dTDPglucose in the cytosol. dTTP:alpha-D-glucose-1-phosphate thymidylyltransferase (EC 2.7.7.24), encoded by CBUD_RS00320.
- dTDPglucose -> H2O + dTDP-4-oxo-6-deoxy-D-glucose in the cytosol. dTDPglucose 4,6-hydro-lyase (EC 4.2.1.46), encoded by CBUD_RS03495.
- dTDP-4-oxo-6-deoxy-D-glucose <-> dTDP-4-oxo-L-rhamnose in the cytosol. dTDP-4-dehydro-6-deoxy-D-glucose 3,5-epimerase (EC 5.1.3.13), encoded by CBUD_RS00340.
- NADPH + H+ + dTDP-4-oxo-L-rhamnose -> NADP + dTDP-rhamnose in the cytosol. dTDP-6-deoxy-L-mannose:NADP+ 4-oxidoreductase (EC 1.1.1.133), no gene assigned.
- H2O + Inositol 3-phosphate -> Phosphate + L-Inositol in the cytosol. 1D-myo-Inositol 3-phosphate phosphohydrolase (EC 3.1.3.25), encoded by CBUD_RS06145.
- ATP + D-Glucose -> ADP + H+ + D-glucose-6-phosphate in the cytosol. ATP:D-glucose 6-phosphotransferase (EC 2.7.1.1, 2.7.1.2), no gene assigned.

Genes: CBUD_RS00340, CBUD_RS03495, CBUD_RS00320, CBUD_RS06145